Glycine, serine and threonine metabolism in Acinetobacter baumannii strain 470.1375
Subsystem of iCN718 strain model 470.1375, a genome-scale metabolic model of Acinetobacter baumannii strain 470.1375. It holds 20 reactions and 36 genes.

- L-Aspartate + ATP C10H12N5O13P3 => 4-Phospho-L-aspartate + ADP C10H12N5O10P2 in the cytosol. Aspartate kinase (EC 2.7.2.4), encoded by ABAYE2596.
- 4-Phospho-L-aspartate + H+ + NADPH => L-Aspartate 4-semialdehyde + NADP+ + Phosphate in the cytosol. Aspartate-semialdehyde dehydrogenase (EC 1.2.1.11), encoded by ABAYE3348.
- ATP C10H12N5O13P3 + L-Homoserine => ADP C10H12N5O10P2 + H+ + O-Phospho-L-homoserine in the cytosol. Homoserine kinase (EC 2.7.1.39), encoded by ABAYE0244.
- H2O + O-Phospho-L-homoserine => Phosphate + L-Threonine in the cytosol. Threonine synthase (EC 4.2.3.1), encoded by ABAYE3531.
- L-Threonine => 2-Oxobutanoate + Ammonium in the cytosol. L-threonine deaminase (EC 4.3.1.19), encoded by ABAYE0691 or ABAYE1083 or ABAYE1649.
- ATP C10H12N5O13P3 + L-Threonine + TRNA(Thr) => AMP C10H12N5O7P + Diphosphate + L-Threonyl-tRNA(Thr) in the cytosol. Threonyl-tRNA synthetase (EC 6.1.1.3), encoded by ABAYE3169.
- 3-Phospho-D-glycerate + NAD+ => 3-Phosphohydroxypyruvate + H+ + NADH in the cytosol. Phosphoglycerate dehydrogenase (EC 1.1.1.95), encoded by ABAYE0332.
- 3-Phosphohydroxypyruvate + L-Glutamate => 2-Oxoglutarate + O-Phospho-L-serine in the cytosol. Phosphoserine transaminase (EC 2.6.1.52), encoded by ABAYE0877.
- L-2,4-Diaminobutanoate + 2-Oxoglutarate + 2 H+ => L-Aspartate 4-semialdehyde + L-Glutamate in the cytosol. DABAAT (EC 2.6.1.76), encoded by ABAYE1026.
- H2O + O-Phospho-L-serine => Phosphate + L-Serine in the cytosol. Phosphoserine phosphatase (L-serine) (EC 3.1.3.3), encoded by ABAYE0098.
- L-Serine <=> Ammonium + Pyruvate in the cytosol. L-serine deaminase (EC 4.3.1.15, 4.3.1.17, 4.3.1.19), encoded by ABAYE2377 or (ABAYE0691 or ABAYE1083 or ABAYE1649).
- D-Serine <=> Ammonium + Pyruvate in the cytosol. D-serine deaminase (EC 4.3.1.18), encoded by ABAYE2819.
- ATP C10H12N5O13P3 + L-Serine + TRNA(Ser) => AMP C10H12N5O7P + Diphosphate + L-Seryl-tRNA(Ser) in the cytosol. Seryl-tRNA synthetase (EC 6.1.1.11), encoded by ABAYE0757.
- L-Serine + 5,6,7,8-Tetrahydrofolate <=> Glycine + H2O + 5,10-Methylenetetrahydrofolate in the cytosol. Glycine hydroxymethyltransferase, reversible (EC 2.1.2.1), encoded by ABAYE2577 or ABAYE2646.
- ATP C10H12N5O13P3 + Glycine + TRNA(Gly) => AMP C10H12N5O7P + Glycyl-tRNA(Gly) + Diphosphate in the cytosol. Glycyl-tRNA synthetase (EC 6.1.1.14), encoded by ABAYE0367 and ABAYE0368.
- Dihydrolipoyl carrier protein LarG + NAD+ => H+ + Lipoyl carrier protein LarG + NADH in the cytosol. Dihydrolipoamide dehydrogenase, encoded by ABAYE0505 or ABAYE0782 or ABAYE1945.
- Betaine aldehyde + H2O + NAD+ => Glycine betaine + 2 H+ + NADH in the cytosol. Betaine-aldehyde dehydrogenase (EC 1.2.1.8), encoded by ABAYE1066 or ABAYE2867.
- Betaine aldehyde + FAD + H2O => FADH2 + Glycine betaine + 2 H+ in the cytosol. BEF, encoded by ABAYE2868.
- Aminoacetone + O2 <=> Hydrogen peroxide + Methylglyoxal + Ammonia in the cytosol. CAOPT, encoded by tynA.
- H+ + Methylglyoxal + NADPH => Acetol cytosol + NADP+ in the cytosol. Aldose reductase (methylglyoxal) (EC 1.1.1, 1.1.1.-), encoded by ABAYE0043 or ABAYE0109 or ABAYE0479 or ABAYE1356 or ABAYE2589 or ABAYE2607 or ABAYE2613 or ABAYE2845 or ABAYE3187 or ABAYE3378.